84112.3 (emmamglass/PATHGENN): Cysteine and methionine metabolism
Organism: Eggerthella lenta
17 reactions and 21 genes.
The model file names no subsystems; reactions are grouped by the subsystem or pathway that their identifiers have in BiGG, VMH, KEGG or MetaCyc, so a group may be only a fragment of its pathway.
Gene identifiers with a prefix, such as ele:Elen_0294, appear to be sequence matches in KEGG and can belong to other species.

1. Homoserine O-Succinyltransferase (rxn33981_c), EC 2.3.1.46
   Succinyl-CoA + L-Homoserine → O-Succinyl-L-homoserine + CoA  (cytosol)
   Genes: ele:Elen_0294

2. Acetyl-CoA:L-homoserine O-acetyltransferase (rxn01303_c), EC 2.3.1.31
   Acetyl-CoA + L-Homoserine → CoA + O-Acetyl-L-homoserine  (cytosol)
   Genes: ele:Elen_0294

3. O-Acetyl-L-Homoserine:Hydrogen Sulfide S-(3-Amino-3-Carboxypropyl)Transferase (rxn35281_c), EC 2.5.1.49, 4.2.99.10
   O-Acetyl-L-homoserine + H2S → Homocysteine + Acetate  (cytosol)
   Genes: ele:Elen_0295 or aeq:AEQU_1955

4. 5-Methyltetrahydrofolate:L-homocysteine S-methyltransferase (rxn35345_c), EC 2.1.1.13
   5-Methyltetrahydrofolate + Homocysteine ⇌ L-Methionine + Tetrahydrofolate  (cytosol)
   Genes: ele:Elen_2573 or cagg:HYG79_03480 or daa:AKL17_2636

5. Methionine Adenosyltransferase (rxn28979_c), EC 2.5.1.6
   H2O + ATP + L-Methionine → Phosphate + PPi + S-Adenosyl-L-methionine + H+  (cytosol)
   Genes: ele:Elen_1306

6. DNA (cytosine-5-)-methyltransferase (rxn35283_c), EC 2.1.1.37
   DNA cytosine + S-Adenosyl-L-methionine ⇌ DNA 5-methylcytosine + S-Adenosyl-homocysteine + H+  (cytosol)
   Genes: ral:Rumal_2514 or amij:EQM06_00700 or dsw:QR90_05065

7. ADENOSYLHOMOCYSTEINASE-RXN (rxn33400_c), EC 3.3.1.1
   H2O + S-Adenosyl-homocysteine ⇌ Homocysteine + Adenosine  (cytosol)
   Genes: ele:Elen_1209

8. Serine Acetyltransferase (rxn27109_c), EC 2.3.1.30
   Acetyl-CoA + L-Serine ⇌ CoA + O-Acetyl-L-serine  (cytosol)
   Genes: ele:Elen_2236 or cmed:FE773_06795

9. Cysteine Synthase (rxn32343_c), EC 2.5.1.47, 2.5.1.65
   H2S + O-Acetyl-L-serine → Acetate + L-Cysteine  (cytosol)
   Genes: ele:Elen_2286

10. L-Cysteine Hydrogen-Sulfide-Lyase (Deaminating; Pyruvate-Forming) (rxn33352_c), EC 4.1.99.1, 4.4.1.1, 4.4.1.28
   H2O + L-Cysteine → NH3 + Pyruvate + H2S + H+  (cytosol)
   Genes: mjh:JH146_0918

11. CGT (rxn34671_c), EC 2.6.1.1, 2.6.1.3
   Mercaptopyruvate + L-Glutamate ⇌ 2-Oxoglutarate + L-Cysteine  (cytosol)
   Genes: tna:CTN_1319 or ele:Elen_0186

12. L-Cysteate:2-oxoglutarate aminotransferase (rxn33740_c), EC 2.6.1.1
   2-Oxoglutarate + L-Cysteate ⇌ 3-Sulfopyruvate + L-Glutamate  (cytosol)
   Genes: tna:CTN_1319 or ele:Elen_0186

13. 3-Sulfino-L-Alanine:2-Oxoglutarate Aminotransferase (rxn33295_c), EC 2.6.1.1
   2-Oxoglutarate + 3-Sulfinoalanine ⇌ 3-Sulfinopyruvate + L-Glutamate  (cytosol)
   Genes: tna:CTN_1319 or ele:Elen_0186

14. (R)-2-hydroxyacid:NAD+ oxidoreductase (rxn04934_c), EC 1.1.1.272, 1.1.1.337
   (2R)-3-Sulfolactate + NAD ⇌ NADH + H+ + 3-Sulfopyruvate  (cytosol)
   Genes: ele:Elen_1140

15. 3-Mercaptolactate:NAD+ oxidoreductase (rxn02228_c), EC 1.1.1.27
   3-Mercaptolactate + NAD ⇌ NADH + H+ + Mercaptopyruvate  (cytosol)
   Genes: ele:Elen_2253

16. 5-Methylthio-5-deoxy-D-ribose-1-phosphate ketol-isomerase (rxn03057_c), EC 5.3.1.23
   methylthioribose-1-phosphate ⇌ methylthioribulose-1-phosphate  (cytosol)
   Genes: ele:Elen_1400

17. L-Serine hydro-lyase (deaminating) (rxn00426_c), EC 4.3.1.17
   L-Serine ⇌ Dehydroalanine + H2O  (cytosol)
   Genes: ele:Elen_0952

Genes: mjh:JH146_0918, tna:CTN_1319, ele:Elen_0186, ele:Elen_0295, aeq:AEQU_1955, ele:Elen_2573, cagg:HYG79_03480, daa:AKL17_2636, ral:Rumal_2514, amij:EQM06_00700, dsw:QR90_05065, ele:Elen_1306, ele:Elen_0294, ele:Elen_2236, cmed:FE773_06795, ele:Elen_2253, ele:Elen_1400, ele:Elen_1209, ele:Elen_0952, ele:Elen_1140, ele:Elen_2286